Cardiolipin Biosynthesis CL(8:0/14:0/14:0/19:0) (SMP0674118)

Organism: Rattus norvegicus
Category: Metabolite Pathway / Metabolic
Propagated by homology from SMP0230139

Summary:
Cardiolipin (CL) is an important component of the inner mitochondrial membrane where it constitutes about 20% of the total lipid composition. It is essential for the optimal function of numerous enzymes that are involved in mitochondrial energy metabolism (Wikipedia). Cardiolipin biosynthesis occurs mainly in the mitochondria, but there also exists an alternative synthesis route for CDP-diacylglycerol that takes place in the endoplasmic reticulum. This second route may supplement this pathway. All membrane-localized enzymes are coloured dark green in the image. First, dihydroxyacetone phosphate (or glycerone phosphate) from glycolysis is used by the cytosolic enzyme glycerol-3-phosphate dehydrogenase [NAD(+)] to synthesize sn-glycerol 3-phosphate. Second, the mitochondrial outer membrane enzyme glycerol-3-phosphate acyltransferase esterifies an acyl-group to the sn-1 position of sn-glycerol 3-phosphate to form 1-acyl-sn-glycerol 3-phosphate (lysophosphatidic acid or LPA). Third, the enzyme 1-acyl-sn-glycerol-3-phosphate acyltransferase converts LPA into phosphatidic acid (PA or 1,2-diacyl-sn-glycerol 3-phosphate) by esterifying an acyl-group to the sn-2 position of the glycerol backbone. PA is then transferred to the inner mitochondrial membrane to continue cardiolipin synthesis. Fourth, magnesium-dependent phosphatidate cytidylyltransferase catalyzes the conversion of PA into CDP-diacylglycerol. Fifth, CDP-diacylglycerol--glycerol-3-phosphate 3-phosphatidyltransferase synthesizes phosphatidylglycerophosphate (PGP). Sixth, phosphatidylglycerophosphatase and protein-tyrosine phosphatase dephosphorylates PGP to form phosphatidylglycerol (PG). Last, cardiolipin synthase catalyzes the synthesis of cardiolipin by transferring a phosphatidyl group from a second CDP-diacylglycerol to PG. It requires a divalent metal cation cofactor.

References:
PMID 15057822, PMID 22673903, PMID 15489334, PMID 15632090